A KEGG organism pathway
Organism: Rickettsia slovaca 13-B (Prokaryotes > Bacteria > Alphaproteobacteria > Rickettsia)
The steps and any description are KEGG's general ones. This genome's genes are matched to them by orthology.

## Genes
* Rsl_886: 5-Formyltetrahydrofolate cyclo-ligase [K01934; EC 6.3.3.2]
* glyA (Rsl_1320): Glycine/serine hydroxymethyltransferase [K00600; EC 2.1.2.1]

This pathway is Folate transport and metabolism - Rickettsia slovaca 13-B.
KEGG pathway rsv04981
Class: Organismal Systems > Digestive system
